SRR9275185.asm1 (Gibbons-Lab/2021_microbiome_course_data): Valine, leucine, and isoleucine metabolism
Organism: an organism or community that the file does not name
20 reactions and 16 genes.
The model file names no subsystems; reactions are grouped by the subsystem or pathway that their identifiers have in BiGG, VMH, KEGG or MetaCyc, so a group may be only a fragment of its pathway.

1. 3-hydroxyisobutyryl-CoA hydrolase, EC 3.1.2.4
   (S)-3-Hydroxyisobutyryl-CoA + H2O → 3-Hydroxy-2-methylpropanoate + CoA + H+  (cytosol)

2. Acyl CoA dehydrogenase  isobutyryl CoA, EC 1.3.99.2
   2 Isobutyryl-CoA + O2 → 2 2-Methylprop-2-enoyl-CoA + 2 H2O  (cytosol)

3. Dihydroxy-acid dehydratase (2,3-dihydroxy-3-methylbutanoate), EC 4.2.1.9
   (R)-2,3-Dihydroxy-3-methylbutanoate → 3-Methyl-2-oxobutanoate + H2O  (cytosol)
   Genes: k141_24_6

4. 2-isopropylmalate synthase, EC 2.3.3.13
   3-Methyl-2-oxobutanoate + Acetyl-CoA + H2O → 3-Carboxy-3-hydroxy-4-methylpentanoate + CoA + H+  (cytosol)
   Genes: k141_27_135

5. 2-isopropylmalate hydratase, EC 4.2.1.33
   2-Isopropylmaleate + H2O ⇌ 3-Carboxy-3-hydroxy-4-methylpentanoate  (cytosol)
   Genes: k141_11_17 or k141_11_18 or (k141_11_17 and k141_11_18)

6. Valine transaminase, EC 2.6.1.42, 2.6.1.6
   2-Oxoglutarate + L-Valine ⇌ 3-Methyl-2-oxobutanoate + L-Glutamate  (cytosol)
   Genes: k141_60_85

7. Valine-pyruvate aminotransferase, EC 2.6.1.66
   3-Methyl-2-oxobutanoate + L-Alanine ⇌ Pyruvate + L-Valine  (cytosol)
   Genes: k141_39_187 or k141_46_15

8. 2-aceto-2-hydroxybutanoate synthase, EC 2.2.1.6
   2-Oxobutanoate + H+ + Pyruvate → (S)-2-Aceto-2-hydroxybutanoate + CO2  (cytosol)
   Genes: k141_37_95 or k141_37_96 or (k141_37_95 and k141_37_96)

9. Ketol-acid reductoisomerase (2-Acetolactate), EC 1.1.1.86
   (S)-2-Aceto-2-hydroxybutanoate + H+ + NADPH ⇌ (R)-2,3-Dihydroxy-3-methylpentanoate + NADP+  (cytosol)
   Genes: k141_27_174 or k141_27_175

10. Dihydroxy-acid dehydratase (2,3-dihydroxy-3-methylpentanoate), EC 4.2.1.9
   (R)-2,3-Dihydroxy-3-methylpentanoate → (S)-3-Methyl-2-oxopentanoate + H2O  (cytosol)
   Genes: k141_24_6

11. Isoleucine transaminase, EC 2.6.1.42
   2-Oxoglutarate + L-Isoleucine ⇌ (S)-3-Methyl-2-oxopentanoate + L-Glutamate  (cytosol)
   Genes: k141_60_85

12. Leucine transaminase, EC 2.6.1.42, 2.6.1.6, 2.6.1.67
   2-Oxoglutarate + L-Leucine ⇌ 4-Methyl-2-oxopentanoate + L-Glutamate  (cytosol)
   Genes: k141_60_85

13. Acetolactate synthase, EC 2.2.1.6
   H+ + 2 Pyruvate → (S)-2-Acetolactate + CO2  (cytosol)
   Genes: k141_37_95 or k141_37_96 or (k141_37_95 and k141_37_96)

14. Ketol-acid reductoisomerase (2,3-dihydroxy-3-methylbutanoate), EC 1.1.1.383, 1.1.1.86
   (R)-2,3-Dihydroxy-3-methylbutanoate + NADP+ ⇌ (S)-2-Acetolactate + H+ + NADPH  (cytosol)
   Genes: k141_27_174 or k141_27_175

15. IBHH
   2 methylbutyraldehyde + NADH ⇌ H+ + Isobutanol + NAD+  (cytosol)
   Genes: k141_28_149 or k141_28_58

16. 3-isopropylmalate dehydrogenase, EC 1.1.1.85
   3-Carboxy-2-hydroxy-4-methylpentanoate + NAD+ → 3-Carboxy-4-methyl-2-oxopentanoate + H+ + NADH  (cytosol)
   Genes: k141_54_20

17. 2-Oxo-4-methyl-3-carboxypentanoate decarboxylation, EC 1.1.1.85
   3-Carboxy-4-methyl-2-oxopentanoate + H+ → 4-Methyl-2-oxopentanoate + CO2  (cytosol)
   Genes: k141_54_20 (can also be spontaneous)

18. 3-isopropylmalate dehydratase, EC 4.2.1.33
   3-Carboxy-2-hydroxy-4-methylpentanoate ⇌ 2-Isopropylmaleate + H2O  (cytosol)
   Genes: k141_11_17 or k141_11_18 or (k141_11_17 and k141_11_18)

19. L-threonine deaminase, EC 4.3.1.19
   L-Threonine → 2-Oxobutanoate + Ammonium  (cytosol)
   Genes: k141_37_95 or k141_37_96 or k141_39_60 or k141_47_2

20. Isoleucine biosynthesi step i
   2-Oxobutanoate + Hydroxy ethyl Thiamin diphosphate → (S)-2-Aceto-2-hydroxybutanoate + Thiamine diphosphate  (cytosol)
   Genes: k141_37_96 or (k141_37_95 and k141_37_96)

Genes: k141_37_95, k141_37_96, k141_24_6, k141_28_149, k141_28_58, k141_60_85, k141_54_20, k141_11_17, k141_11_18, k141_27_135, k141_27_174, k141_27_175, k141_39_60, k141_47_2, k141_39_187, k141_46_15